Path2Models BMID000000141882: Benzoxazinoid biosynthesis
Organism: Bacteroides salanitronis (strain DSM 18170 / JCM 13567 / BL78)
1 reaction and 2 genes.
The model assigns no subsystems; reactions are grouped by the KEGG pathway of their KEGG reaction, so a group may be only a fragment of its pathway. Arrows are two-way because the pipeline did not curate directions.

reaction | equation | compartment | EC | gene rule | PMID
(1S,2R)-1-C-(indol-3-yl)glycerol 3-phosphate D-glyceraldehyde-3-phosphate-lyase | indole + D-glyceraldehyde 3-phosphate <-> (1S,2R)-1-C-(indol-3-yl)glycerol 3-phosphate(2-) | intracellular | 4.1.2.8, 4.2.1.20 | Bacsa_2950 or MetaCyc_GHA0_3110_MONOMER | -

Genes: Bacsa_2950, MetaCyc_GHA0_3110_MONOMER